O-Antigen nucleotide sugar biosynthesis - Streptococcus sp. VT 162
KEGG pathway stv00541
Organism: Streptococcus sp. VT 162 (Prokaryotes > Bacteria > Bacilli > Streptococcus)
Projected from a reference pathway through KEGG orthologs, so not all of it need apply to this organism.
Class: Metabolism > Glycan biosynthesis and metabolism

## Reactions
* UDP-N-acetyl-alpha-D-glucosamine => UDP-2-acetamido-4-dehydro-2,6-dideoxyglucose. UDP-N-acetyl-alpha-D-glucosamine <=> UDP-2-acetamido-4-dehydro-2,6-dideoxyglucose + H2O (R10266, EC 4.2.1.135). Catalysed by UDP-N-acetylglucosamine 4,6-dehydratase: V470_09365.
* UDP-N-acetyl-alpha-D-glucosamine <=> UDP-N-acetyl-D-mannosamine (R00420, EC 5.1.3.14). Catalysed by UDP-N-acetylglucosamine 2-epimerase (non-hydrolysing): V470_02930.
* D-Glucose 1-phosphate <=> UDP-glucose. UTP + D-Glucose 1-phosphate <=> Diphosphate + UDP-glucose (R00289, EC 2.7.7.9). Catalysed by UTP--glucose-1-phosphate uridylyltransferase: V470_00680.
* N-Acetyl-alpha-D-glucosamine 1-phosphate => UDP-N-acetyl-alpha-D-glucosamine. UTP + N-Acetyl-alpha-D-glucosamine 1-phosphate <=> Diphosphate + UDP-N-acetyl-alpha-D-glucosamine (R00416, EC 2.7.7.23). Catalysed by bifunctional UDP-N-acetylglucosamine pyrophosphorylase / glucosamine-1-phosphate N-acetyltransferase: glmU (V470_05160).

## Other genes on the map
* V470_02745: UDP-galactose-4-epimerase [K01784; EC 5.1.3.2]
* V470_08065: UDP-galactopyranose mutase [K01854; EC 5.4.99.9]
* V470_06745: mannose-6-phosphate isomerase [K01809; EC 5.3.1.8]

## Modules complete in this genome
* UDP-D-FucNAc4N biosynthesis, UDP-GlcNAc => UDP-D-FucNAc4N (M01037)
